Biosynthesis of secondary metabolites - Trichodesmium erythraeum (part 3 of 3)
KEGG pathway ter01110
Organism: Trichodesmium erythraeum (Prokaryotes > Bacteria > Cyanobacteriota > Trichodesmium)
The steps and any description are KEGG's general ones. This genome's genes are matched to them by orthology.

[Other genes on the map]
  Tery_1816: phosphate:acyl-[acyl carrier protein] acyltransferase [K03621; EC 2.3.1.274]

[Modules complete in this genome]
  Lysine biosynthesis, DAP aminotransferase pathway, aspartate => lysine (M00527)
  Tocopherol/tocotorienol biosynthesis, homogentisate + phytyl/geranylgeranyl-PP => tocopherol/tocotorienol (M00112)
  Valine/isoleucine biosynthesis, pyruvate => valine / 2-oxobutanoate => isoleucine (M00019)
  Cysteine biosynthesis, serine => cysteine (M00021)
  Tryptophan biosynthesis, chorismate => tryptophan (M00023)
  C10-C20 isoprenoid biosynthesis, bacteria (M00364)
  Threonine biosynthesis, aspartate => homoserine => threonine (M00018)
  Heme biosynthesis, plants and bacteria, glutamate => heme (M00121)
  C5 isoprenoid biosynthesis, non-mevalonate pathway (M00096)
  Lycopene biosynthesis, geranylgeranyl-PP => lycopene (M00097)
  Leucine biosynthesis, 2-oxoisovalerate => 2-oxoisocaproate (M00432)
  dTDP-L-Rha biosynthesis, Glc-1P => dTDP-L-Rha (M00793)
  Phylloquinone biosynthesis, chorismate (+ phytyl-PP) => phylloquinol (M00932)
  Ornithine-ammonia cycle (M00978)
  Zeaxanthin biosynthesis, lycopene => beta-carotene => zeaxanthin (M01045)
